Saccharomyces_cerevisiae_(baker's_yeast)_SEED_model (yw595/SEED): Galactose metabolism
Organism: Saccharomyces cerevisiae
7 reactions and 4 genes.
The model file names no subsystems; reactions are grouped by the subsystem or pathway that their identifiers have in BiGG, VMH, KEGG or MetaCyc, so a group may be only a fragment of its pathway.

- H2O + Melibiose <-> D-Glucose + Galactose in the cytosol. alpha-D-Glucoside glucohydrolase (EC 3.2.1.22), encoded by (IMA4) or (YBR184W) or (YBR184W).
- H2O + Sucrose <-> D-Glucose + D-Fructose in the cytosol. alpha-D-Glucoside glucohydrolase (EC 3.2.1.20), encoded by SUC2.
- H2O + Melitose <-> Sucrose + Galactose in the cytosol. Raffinose galactohydrolase (EC 3.2.1.22), encoded by YBR184W.
- H2O + Galactinol <-> Galactose + L-Inositol in the cytosol. 1-alpha-D-Galactosyl-myo-inositol galactohydrolase (EC 3.2.1.22), encoded by YBR184W.
- H2O + Galactosylglycerol <-> Glycerol + Galactose in the cytosol. Galactosylglycerol galactohydrolase (EC 3.2.1.22), encoded by YBR184W.
- H2O + Melibiitol <-> Galactose + Sorbitol in the cytosol. Melibiitol galactohydrolase (EC 3.2.1.22), encoded by YBR184W.
- UDP-glucose <-> UDP-galactose in the cytosol. UDPglucose 4-epimerase (EC 5.1.3.2), encoded by GAL10.